One subsystem of 4A10 (sirno/niche_expansion_data), a genome-scale metabolic model of an organism or community that the file does not name: 7 reactions and 5 genes.
The model file names no subsystems; reactions are grouped by the subsystem or pathway that their identifiers have in BiGG, VMH, KEGG or MetaCyc, so a group may be only a fragment of its pathway.

- FADH2 + O2 + 4-Hydroxyphenylacetate => FAD + H2O + 3-4-Dihydroxyphenylacetate in the cytosol. 4 hydroxyphenylacetate 3 monooxygenase FADH2 (EC 1.14.14.9), encoded by SEED_fig_1060_7_peg_3392.
- O2 + 3-4-Dihydroxyphenylacetate => H+ + 2-Hydroxy-5-carboxymethylmuconate-Semialdehyde in the cytosol. 3 4 dihydroxyphenylacetate 2 3 dioxygenase (EC 1.13.11.15), no gene assigned.
- 5-Carboxymethyl-2-hydroxymuconate => 5-Carboxy-2-oxohept-3-enedioate in the cytosol. 5 carboxymethyl 2 hydroxymuconate delta isomerase (EC 5.3.3.10), no gene assigned.
- H+ + 5-Carboxy-2-oxohept-3-enedioate => CO2 + 2-Hydroxyhepta-2-4-dienedioate in the cytosol. 5 carboxy 2 oxohept 3 enedioate decarboxylation, encoded by SEED_fig_1060_7_peg_1716 or SEED_fig_1060_7_peg_2964.
- H2O + 2-Hydroxyhepta-2-4-dienedioate => 4-Hydroxy-2-ketopimelate in the cytosol. 2hh24dd hydratase, encoded by SEED_fig_1060_7_peg_2542.
- 4-Hydroxy-2-ketopimelate => Pyruvate + Succinic semialdehyde in the cytosol. 4h2kpi Lyase (EC 4.1.2.52), encoded by SEED_fig_1060_7_peg_2531.
- H+ + NADH + O2 + 4-Hydroxyphenylacetate => H2O + NAD+ + 3-4-Dihydroxyphenylacetate in the cytosol. 4 hydroxyphenylacetate 3 monooxygenase nadh (EC 1.14.14.9), encoded by SEED_fig_1060_7_peg_3392.

Genes: SEED_fig_1060_7_peg_2542, SEED_fig_1060_7_peg_2531, SEED_fig_1060_7_peg_3392, SEED_fig_1060_7_peg_1716, SEED_fig_1060_7_peg_2964

Subsystem: 4 hydroxyphenylacetate catabolism